Gut microbiome atlas model msp_0062: Lipopolysaccharide biosynthesis
Organism: Odoribacter splanchnicus (metagenomic species pangenome msp_0062)
16 reactions.
The model file names no subsystems; reactions are grouped by the subsystem or pathway that their identifiers have in BiGG, VMH, KEGG or MetaCyc, so a group may be only a fragment of its pathway.

1. 2-Dehydro-3-deoxy-D-octonate-8-phosphate, EC 2.5.1.55, 4.1.2.16
   H2O + Phosphoenolpyruvate + D-Arabinose5-phosphate -> Phosphate + H+ + 3-Deoxy-D-manno-octulosonate8-phosphate  (cytosol)

2. 3-Deoxy-D-manno-octulosonate-8-phosphate 8-phosphohydrolase, EC 3.1.3.45
   H2O + 3-Deoxy-D-manno-octulosonate8-phosphate -> Phosphate + H+ + KDO  (cytosol)

3. CTP:3-deoxy-D-manno-octulosonate cytidylyltransferase, EC 2.7.7.38
   CTP + KDO -> PPi + CMP-KDO  (cytosol)

4. 3-deoxy-D-manno-octulosonic acid transferase, EC 2.-.-.-
   CMP-KDO + Lipid IV(A) <-> CMP + KDO-lipid IV(A)  (cytosol)

5. 3-deoxy-D-manno-octulosonic acid transferase, EC 2.-.-.-
   CMP-KDO + KDO-lipid IV(A) <-> CMP + kdo2-lipid iva  (cytosol)

6. Endotoxin Synthesis (lauroyl transferase), EC 2.3.1.-
   kdo2-lipid iva + Dodecanoyl-ACP -> Lauroyl-KDO2-lipid IV(A) + ACP  (cytosol)

7. sedoheptulose 7-phosphate isomerase, EC 5.-.-.-
   Sedoheptulose7-phosphate <-> D-Glycero-D-manno-heptose7-phosphate  (cytosol)

8. D-glycero-D-manno-heptose 7-phosphate kinase, EC 2.7.-.-, 2.7.1.-
   ATP + D-Glycero-D-manno-heptose7-phosphate -> ADP + D-Glycero-D-manno-heptose1-7-bisphosphate  (cytosol)

9. D-glycero-D-manno-heptose 1,7-bisphosphate phosphatase, EC 3.1.-.-
   H2O + D-Glycero-D-manno-heptose1-7-bisphosphate -> Phosphate + H+ + D-Glycero-D-manno-heptose1-phosphate  (cytosol)

10. D-glycero-D-manno-hepose 1-phosphate adenyltransferase, EC 2.7.-.-, 2.7.7.-
   ATP + D-Glycero-D-manno-heptose1-phosphate <-> PPi + ADP-D-glycero-D-manno-heptose  (cytosol)

11. (R)-3-Hydroxytetradecanoly-[acyl-carrier-protein]:UDP-N-acetyl-, EC 2.3.1.129
   UDP-N-acetylglucosamine + HMA -> UDP-3-O-(beta-hydroxymyristoyl)-N-acetylglucosamine + ACP  (cytosol)

12. UDP-3-O-acetylglucosamine deacetylase, EC 3.5.1.-
   H2O + UDP-3-O-(beta-hydroxymyristoyl)-N-acetylglucosamine -> Acetate + UDP-3-O-(beta-hydroxymyristoyl)-D-glucosamine  (cytosol)

13. UDP-3-O-(3-hydroxymyristoyl)glucosamine acyltransferase, EC 2.3.1.-
   UDP-3-O-(beta-hydroxymyristoyl)-D-glucosamine + HMA -> H+ + UDP-2,3-bis(3-hydroxytetradecanoyl)glucosamine + ACP  (cytosol)

14. UDP-2,3-bis(3-hydroxytetradecanoyl)glucosamine diphosphatase, EC 3.6.1.-
   H2O + UDP-2,3-bis(3-hydroxytetradecanoyl)glucosamine -> UMP + Lipid X  (cytosol)

15. UDP-2,3-bis(3-hydroxytetradecanoyl)-beta-D-glucosamine:2,3-bis-(3-, EC 2.4.1.182
   UDP-2,3-bis(3-hydroxytetradecanoyl)glucosamine + Lipid X <-> UDP + Lipid A disaccharide  (cytosol)

16. ATP:2,3,2',3'-tetrakis(3-hydroxytetradecanoyl)-D-glucosaminyl-beta-, EC 2.7.1.130
   ATP + Lipid A disaccharide -> ADP + Lipid IV(A)  (cytosol)